One subsystem of AGORA2 Edwardsiella tarda NBRC 105688, a genome-scale metabolic model of Edwardsiella tarda NBRC 105688, version 2.01: 1011 reactions (part 2 of 5).

- Desmethylalfentanil Glucuronide (AM14 Glucuronide) [periplasm] + proton [periplasm] → Desmethylalfentanil Glucuronide (AM14 Glucuronide) [cytosol] + proton [cytosol]. Glucuronate transport in via proton symport Desmethylalfentanil Glucuronide (AM14 Glucuronide), periplasmatic, no gene assigned.
- Desmethylalfentanil (AM14) [cytosol] → Desmethylalfentanil (AM14) [periplasm]. beta-glucuronidase reaction product export Desmethylalfentanil (AM14), periplasmatic, no gene assigned.
- Desmethylalfentanil (AM14) [extracellular space] ⇌ Desmethylalfentanil (AM14) [periplasm]. Desmethylalfentanil (AM14) diffusion extracellular to periplasm, no gene assigned.
- AM1c (cyclosporine) [cytosol] → AM1c (cyclosporine) [periplasm]. beta-glucuronidase reaction product export AM1c (cyclosporine), periplasmatic, no gene assigned.
- AM1c (cyclosporine) [extracellular space] ⇌ AM1c (cyclosporine) [periplasm]. AM1c (cyclosporine) diffusion extracellular to periplasm, no gene assigned.
- AM1c-glucuronide (cyclosporine) [extracellular space] ⇌ AM1c-glucuronide (cyclosporine) [periplasm]. AM1c-glucuronide (cyclosporine) diffusion extracellular to periplasm, no gene assigned.
- AM1c-glucuronide (cyclosporine) [periplasm] + proton [periplasm] → AM1c-glucuronide (cyclosporine) [cytosol] + proton [cytosol]. Glucuronate transport in via proton symport AM1c-glucuronide (cyclosporine), periplasmatic, no gene assigned.
- N-(4-Hydroxyphenyl)Propanamide Glucuronide (AM5 Glucuronide) [extracellular space] ⇌ N-(4-Hydroxyphenyl)Propanamide Glucuronide (AM5 Glucuronide) [periplasm]. N-(4-Hydroxyphenyl)Propanamide Glucuronide (AM5 Glucuronide) diffusion extracellular to periplasm, no gene assigned.
- N-(4-Hydroxyphenyl)Propanamide Glucuronide (AM5 Glucuronide) [periplasm] + proton [periplasm] → N-(4-Hydroxyphenyl)Propanamide Glucuronide (AM5 Glucuronide) [cytosol] + proton [cytosol]. Glucuronate transport in via proton symport N-(4-Hydroxyphenyl)Propanamide Glucuronide (AM5 Glucuronide), periplasmatic, no gene assigned.
- N-(4-Hydroxyphenyl)Propanamide (AM5) [cytosol] → N-(4-Hydroxyphenyl)Propanamide (AM5) [periplasm]. beta-glucuronidase reaction product export N-(4-Hydroxyphenyl)Propanamide (AM5), periplasmatic, no gene assigned.
- N-(4-Hydroxyphenyl)Propanamide (AM5) [extracellular space] ⇌ N-(4-Hydroxyphenyl)Propanamide (AM5) [periplasm]. N-(4-Hydroxyphenyl)Propanamide (AM5) diffusion extracellular to periplasm, no gene assigned.
- Desmethylnoralfentanil Glucuronide (AM6 Glucuronide) [extracellular space] ⇌ Desmethylnoralfentanil Glucuronide (AM6 Glucuronide) [periplasm]. Desmethylnoralfentanil Glucuronide (AM6 Glucuronide) diffusion extracellular to periplasm, no gene assigned.
- Desmethylnoralfentanil Glucuronide (AM6 Glucuronide) [periplasm] + proton [periplasm] → Desmethylnoralfentanil Glucuronide (AM6 Glucuronide) [cytosol] + proton [cytosol]. Glucuronate transport in via proton symport Desmethylnoralfentanil Glucuronide (AM6 Glucuronide), periplasmatic, no gene assigned.
- Desmethylnoralfentanil (AM6) [cytosol] → Desmethylnoralfentanil (AM6) [periplasm]. beta-glucuronidase reaction product export Desmethylnoralfentanil (AM6), periplasmatic, no gene assigned.
- Desmethylnoralfentanil (AM6) [extracellular space] ⇌ Desmethylnoralfentanil (AM6) [periplasm]. Desmethylnoralfentanil (AM6) diffusion extracellular to periplasm, no gene assigned.
- Carboxylamiodarone Glucuronide (M19) [extracellular space] ⇌ Carboxylamiodarone Glucuronide (M19) [periplasm]. Carboxylamiodarone Glucuronide (M19) diffusion extracellular to periplasm, no gene assigned.
- Carboxylamiodarone Glucuronide (M19) [periplasm] + proton [periplasm] → Carboxylamiodarone Glucuronide (M19) [cytosol] + proton [cytosol]. Glucuronate transport in via proton symport Carboxylamiodarone Glucuronide (M19), periplasmatic, no gene assigned.
- Carboxylamiodarone (M12) [cytosol] → Carboxylamiodarone (M12) [periplasm]. beta-glucuronidase reaction product export Carboxylamiodarone (M12), periplasmatic, no gene assigned.
- Carboxylamiodarone (M12) [extracellular space] ⇌ Carboxylamiodarone (M12) [periplasm]. Carboxylamiodarone (M12) diffusion extracellular to periplasm, no gene assigned.
- Amiodarone Glucuronide (M16) [extracellular space] ⇌ Amiodarone Glucuronide (M16) [periplasm]. Amiodarone Glucuronide (M16) diffusion extracellular to periplasm, no gene assigned.
- Amiodarone Glucuronide (M16) [periplasm] + proton [periplasm] → Amiodarone Glucuronide (M16) [cytosol] + proton [cytosol]. Glucuronate transport in via proton symport Amiodarone Glucuronide (M16), periplasmatic, no gene assigned.
- Amiodarone [cytosol] → Amiodarone [periplasm]. beta-glucuronidase reaction product export Amiodarone, periplasmatic, no gene assigned.
- Amiodarone [extracellular space] ⇌ Amiodarone [periplasm]. Amiodarone diffusion extracellular to periplasm, no gene assigned.
- Amantadine M6 Glucuronide [extracellular space] ⇌ Amantadine M6 Glucuronide [periplasm]. Amantadine M6 Glucuronide diffusion extracellular to periplasm, no gene assigned.
- Amantadine M6 Glucuronide [periplasm] + proton [periplasm] → Amantadine M6 Glucuronide [cytosol] + proton [cytosol]. Glucuronate transport in via proton symport Amantadine M6 Glucuronide, periplasmatic, no gene assigned.
- Oxidation Product Of M3 M6 [cytosol] → Oxidation Product Of M3 M6 [periplasm]. beta-glucuronidase reaction product export Oxidation Product Of M3 M6, periplasmatic, no gene assigned.
- Oxidation Product Of M3 M6 [extracellular space] ⇌ Oxidation Product Of M3 M6 [periplasm]. Oxidation Product Of M3 M6 diffusion extracellular to periplasm, no gene assigned.
- 4-Aminobenzoylglycine Glucuronide [extracellular space] ⇌ 4-Aminobenzoylglycine Glucuronide [periplasm]. 4-Aminobenzoylglycine Glucuronide diffusion extracellular to periplasm, no gene assigned.
- 4-Aminobenzoylglycine Glucuronide [periplasm] + proton [periplasm] → 4-Aminobenzoylglycine Glucuronide [cytosol] + proton [cytosol]. Glucuronate transport in via proton symport 4-Aminobenzoylglycine Glucuronide, periplasmatic, no gene assigned.
- 4-Aminobenzoylglycine [cytosol] → 4-Aminobenzoylglycine [periplasm]. beta-glucuronidase reaction product export 4-Aminobenzoylglycine, periplasmatic, no gene assigned.
- 4-Aminobenzoylglycine [extracellular space] ⇌ 4-Aminobenzoylglycine [periplasm]. 4-Aminobenzoylglycine diffusion extracellular to periplasm, no gene assigned.
- 7-Amino Nitrozepam [extracellular space] ⇌ 7-Amino Nitrozepam [periplasm]. 7-Amino Nitrozepam diffusion extracellular to periplasm, no gene assigned.
- 7-Amino Nitrozepam [periplasm] ⇌ 7-Amino Nitrozepam [cytosol]. 7-Amino Nitrozepam transport, reversible, hypothetical reaction, periplasmatic, no gene assigned.
- L-arabinose [extracellular space] ⇌ L-arabinose [periplasm]. L-arabinose diffusion extracellular to periplasm, no gene assigned.
- L-arabinose [periplasm] + proton [periplasm] ⇌ L-arabinose [cytosol] + proton [cytosol]. L-arabinose transport via proton symport, periplasmatic, no gene assigned.
- Arbutin [extracellular space] ⇌ Arbutin [periplasm]. Arbutin diffusion extracellular to periplasm, no gene assigned.
- Arbutin [periplasm] + Phosphoenolpyruvate [cytosol] → Arbutin 6-phosphate [cytosol] + Pyruvate [cytosol]. arbutin transport via PEP:Pyr PTS, periplasmatic, no gene assigned.
- L-arginine [extracellular space] ⇌ L-arginine [periplasm]. L-arginine diffusion extracellular to periplasm, no gene assigned.
- L-arginine [periplasm] + ATP [cytosol] + Water [cytosol] → ADP [cytosol] + L-arginine [cytosol] + proton [cytosol] + hydrogenphosphate [cytosol]. L-arginine transport via ABC system, periplasmatic (EC 3.6.3.21), no gene assigned.
- L-arginine [periplasm] + Ornithine [cytosol] ⇌ L-arginine [cytosol] + Ornithine [periplasm]. Y+Lat2 Utilized Transport, periplasmatic, no gene assigned.
- proton [periplasm] + Ornithine [periplasm] ⇌ proton [cytosol] + Ornithine [cytosol]. orntithine reversible transport in via proton symport, periplasmatic, no gene assigned.
- Ornithine [cytosol] + Putrescine [periplasm] ⇌ Ornithine [periplasm] + Putrescine [cytosol]. putrescine/ornithine antiporter, periplasmatic, no gene assigned.
- Ornithine [extracellular space] ⇌ Ornithine [periplasm]. Ornithine diffusion extracellular to periplasm, no gene assigned.
- L-asparagine [extracellular space] ⇌ L-asparagine [periplasm]. L-asparagine diffusion extracellular to periplasm, no gene assigned.
- L-asparagine [periplasm] + proton [periplasm] ⇌ L-asparagine [cytosol] + proton [cytosol]. L-asparagine reversible transport via proton symport, periplasmatic, no gene assigned.
- L-aspartate [extracellular space] ⇌ L-aspartate [periplasm]. L-aspartate diffusion extracellular to periplasm, no gene assigned.
- L-aspartate [periplasm] + ATP [cytosol] + Water [cytosol] → ADP [cytosol] + L-aspartate [cytosol] + proton [cytosol] + hydrogenphosphate [cytosol]. L-aspartate transport via ABC system, periplasmatic (EC 3.6.3.21), no gene assigned.
- L-aspartate [periplasm] + 2 proton [periplasm] → L-aspartate [cytosol] + 2 proton [cytosol]. Aspartate transport via proton symport (2 H) irreversible, periplasmatic, no gene assigned.
- L-aspartate [periplasm] + 3 proton [periplasm] → L-aspartate [cytosol] + 3 proton [cytosol]. L-asparate transport via proton symport (3 H), periplasmatic, no gene assigned.
- atorvastatin-acid [cytosol] → atorvastatin-acid [periplasm]. beta-glucuronidase reaction product export atorvastatin-acid, periplasmatic, no gene assigned.
- atorvastatin-acid [extracellular space] ⇌ atorvastatin-acid [periplasm]. atorvastatin-acid diffusion extracellular to periplasm, no gene assigned.
- atorvastatin-acyl-glucuronide / G2 [extracellular space] ⇌ atorvastatin-acyl-glucuronide / G2 [periplasm]. atorvastatin-acyl-glucuronide / G2 diffusion extracellular to periplasm, no gene assigned.
- atorvastatin-acyl-glucuronide / G2 [periplasm] + proton [periplasm] → atorvastatin-acyl-glucuronide / G2 [cytosol] + proton [cytosol]. Glucuronate transport in via proton symport atorvastatin-acyl-glucuronide / G2, periplasmatic, no gene assigned.
- atorvastatin-ether-glucuronide -G1 [extracellular space] ⇌ atorvastatin-ether-glucuronide -G1 [periplasm]. atorvastatin-ether-glucuronide -G1 diffusion extracellular to periplasm, no gene assigned.
- atorvastatin-ether-glucuronide -G1 [periplasm] + proton [periplasm] → atorvastatin-ether-glucuronide -G1 [cytosol] + proton [cytosol]. Glucuronate transport in via proton symport atorvastatin-ether-glucuronide -G1, periplasmatic, no gene assigned.
- atorvastatin-lactone-ether-glucuronide / G3 [extracellular space] ⇌ atorvastatin-lactone-ether-glucuronide / G3 [periplasm]. atorvastatin-lactone-ether-glucuronide / G3 diffusion extracellular to periplasm, no gene assigned.
- atorvastatin-lactone-ether-glucuronide / G3 [periplasm] + proton [periplasm] → atorvastatin-lactone-ether-glucuronide / G3 [cytosol] + proton [cytosol]. Glucuronate transport in via proton symport atorvastatin-lactone-ether-glucuronide / G3, periplasmatic, no gene assigned.
- atorvastatin-lactone [cytosol] → atorvastatin-lactone [periplasm]. beta-glucuronidase reaction product export atorvastatin-lactone, periplasmatic, no gene assigned.
- atorvastatin-lactone [extracellular space] ⇌ atorvastatin-lactone [periplasm]. atorvastatin-lactone diffusion extracellular to periplasm, no gene assigned.
- Bis-(P-Hydroxy-Phenyl)-Pyridyl-2-Methane Glucuronide [extracellular space] ⇌ Bis-(P-Hydroxy-Phenyl)-Pyridyl-2-Methane Glucuronide [periplasm]. Bis-(P-Hydroxy-Phenyl)-Pyridyl-2-Methane Glucuronide diffusion extracellular to periplasm, no gene assigned.
- Bis-(P-Hydroxy-Phenyl)-Pyridyl-2-Methane Glucuronide [periplasm] + proton [periplasm] → Bis-(P-Hydroxy-Phenyl)-Pyridyl-2-Methane Glucuronide [cytosol] + proton [cytosol]. Glucuronate transport in via proton symport Bis-(P-Hydroxy-Phenyl)-Pyridyl-2-Methane Glucuronide, periplasmatic, no gene assigned.
- (Bis-(P-Hydroxyphenyl)-Pyridyl-2-Methane [cytosol] → (Bis-(P-Hydroxyphenyl)-Pyridyl-2-Methane [periplasm]. beta-glucuronidase reaction product export (Bis-(P-Hydroxyphenyl)-Pyridyl-2-Methane, periplasmatic, no gene assigned.
- (Bis-(P-Hydroxyphenyl)-Pyridyl-2-Methane [extracellular space] ⇌ (Bis-(P-Hydroxyphenyl)-Pyridyl-2-Methane [periplasm]. (Bis-(P-Hydroxyphenyl)-Pyridyl-2-Methane diffusion extracellular to periplasm, no gene assigned.
- BILR 355 [cytosol] → BILR 355 [periplasm]. beta-glucuronidase reaction product export BILR 355, periplasmatic, no gene assigned.
- BILR 355 [extracellular space] ⇌ BILR 355 [periplasm]. BILR 355 diffusion extracellular to periplasm, no gene assigned.
- BILR M10 [extracellular space] ⇌ BILR M10 [periplasm]. BILR M10 diffusion extracellular to periplasm, no gene assigned.
- BILR M10 [periplasm] + proton [periplasm] → BILR M10 [cytosol] + proton [cytosol]. Glucuronate transport in via proton symport BILR M10, periplasmatic, no gene assigned.
- BILR M12 [extracellular space] ⇌ BILR M12 [periplasm]. BILR M12 diffusion extracellular to periplasm, no gene assigned.
- BILR M12 [periplasm] + proton [periplasm] → BILR M12 [cytosol] + proton [cytosol]. Glucuronate transport in via proton symport BILR M12, periplasmatic, no gene assigned.
- BILR M14 [cytosol] → BILR M14 [periplasm]. beta-glucuronidase reaction product export BILR M14, periplasmatic, no gene assigned.
- BILR M14 [extracellular space] ⇌ BILR M14 [periplasm]. BILR M14 diffusion extracellular to periplasm, no gene assigned.
- BILR M15 [extracellular space] ⇌ BILR M15 [periplasm]. BILR M15 diffusion extracellular to periplasm, no gene assigned.
- BILR M15 [periplasm] + proton [periplasm] → BILR M15 [cytosol] + proton [cytosol]. Glucuronate transport in via proton symport BILR M15, periplasmatic, no gene assigned.
- BILR M16 [extracellular space] ⇌ BILR M16 [periplasm]. BILR M16 diffusion extracellular to periplasm, no gene assigned.
- BILR M16 [periplasm] + proton [periplasm] → BILR M16 [cytosol] + proton [cytosol]. Glucuronate transport in via proton symport BILR M16, periplasmatic, no gene assigned.
- BILR M7 [cytosol] → BILR M7 [periplasm]. beta-glucuronidase reaction product export BILR M7, periplasmatic, no gene assigned.
- BILR M7 [extracellular space] ⇌ BILR M7 [periplasm]. BILR M7 diffusion extracellular to periplasm, no gene assigned.
- Bosentan Glucuronide [extracellular space] ⇌ Bosentan Glucuronide [periplasm]. Bosentan Glucuronide diffusion extracellular to periplasm, no gene assigned.
- Bosentan Glucuronide [periplasm] + proton [periplasm] → Bosentan Glucuronide [cytosol] + proton [cytosol]. Glucuronate transport in via proton symport Bosentan Glucuronide, periplasmatic, no gene assigned.
- Bosentan [cytosol] → Bosentan [periplasm]. beta-glucuronidase reaction product export Bosentan, periplasmatic, no gene assigned.
- Bosentan [extracellular space] ⇌ Bosentan [periplasm]. Bosentan diffusion extracellular to periplasm, no gene assigned.
- Butyrate [extracellular space] ⇌ Butyrate [periplasm]. butyrate diffusion extracellular to periplasm, no gene assigned.
- Butyrate [periplasm] + proton [periplasm] ⇌ Butyrate [cytosol] + proton [cytosol]. Butyrate Transport via Proton Symport, Reversible, periplasmatic, no gene assigned.
- Benzoic Acid Glucuronide [extracellular space] ⇌ Benzoic Acid Glucuronide [periplasm]. Benzoic Acid Glucuronide diffusion extracellular to periplasm, no gene assigned.
- Benzoic Acid Glucuronide [periplasm] + proton [periplasm] → Benzoic Acid Glucuronide [cytosol] + proton [cytosol]. Glucuronate transport in via proton symport Benzoic Acid Glucuronide, periplasmatic, no gene assigned.
- benzoate [cytosol] → benzoate [periplasm]. beta-glucuronidase reaction product export Benzoate, periplasmatic, no gene assigned.
- benzoate [extracellular space] ⇌ benzoate [periplasm]. benzoate diffusion extracellular to periplasm, no gene assigned.
- chenodeoxycholate [extracellular space] ⇌ chenodeoxycholate [periplasm]. chenodeoxycholate diffusion extracellular to periplasm, no gene assigned.
- calcium(2+) [extracellular space] ⇌ calcium(2+) [periplasm]. calcium(2+) diffusion extracellular to periplasm (EC 3.6.3.8), no gene assigned.
- calcium(2+) [periplasm] + proton [cytosol] → calcium(2+) [cytosol] + proton [periplasm]. Calcium transport via proton antiport, irreversible, periplasmatic, no gene assigned.
- S-carboxy ibuprofen glucuronide [extracellular space] ⇌ S-carboxy ibuprofen glucuronide [periplasm]. S-carboxy ibuprofen glucuronide diffusion extracellular to periplasm, no gene assigned.
- S-carboxy ibuprofen glucuronide [periplasm] + proton [periplasm] → S-carboxy ibuprofen glucuronide [cytosol] + proton [cytosol]. Glucuronate transport in via proton symport (in),S-carboxy ibuprofen glucuronide, periplasmatic, no gene assigned.
- S-carboxy ibuprofen [cytosol] → S-carboxy ibuprofen [periplasm]. beta-glucuronidase reaction product export,S-carboxy ibuprofen, periplasmatic, no gene assigned.
- S-carboxy ibuprofen [extracellular space] ⇌ S-carboxy ibuprofen [periplasm]. S-carboxy ibuprofen diffusion extracellular to periplasm, no gene assigned.
- Cob(I)alamin [extracellular space] ⇌ Cob(I)alamin [periplasm]. Cob(I)alamin diffusion extracellular to periplasm, no gene assigned.
- ATP [cytosol] + Cob(I)alamin [periplasm] + Water [cytosol] → ADP [cytosol] + Cob(I)alamin [cytosol] + proton [cytosol] + hydrogenphosphate [cytosol]. Cob(1)alamin transport via ABC system, periplasmatic (EC 3.6.3.33), no gene assigned.
- Cob(II)alamin [extracellular space] ⇌ Cob(II)alamin [periplasm]. Cob(II)alamin diffusion extracellular to periplasm, no gene assigned.
- ATP [cytosol] + Cob(II)alamin [periplasm] + Water [cytosol] → ADP [cytosol] + Cob(II)alamin [cytosol] + proton [cytosol] + hydrogenphosphate [cytosol]. Cob(II)alamin transport via ABC system, periplasmatic, no gene assigned.
- Carbamazepine Glucuronide [extracellular space] ⇌ Carbamazepine Glucuronide [periplasm]. Carbamazepine Glucuronide diffusion extracellular to periplasm, no gene assigned.
- Carbamazepine Glucuronide [periplasm] + proton [periplasm] → Carbamazepine Glucuronide [cytosol] + proton [cytosol]. Glucuronate transport in via proton symport Carbamazepine Glucuronide, periplasmatic, no gene assigned.
- Carbamazepine [cytosol] → Carbamazepine [periplasm]. beta-glucuronidase reaction product export Carbamazepine, periplasmatic, no gene assigned.
- Carbamazepine [extracellular space] ⇌ Carbamazepine [periplasm]. Carbamazepine diffusion extracellular to periplasm, no gene assigned.
- ATP [cytosol] + Cadmium [cytosol] + Water [cytosol] → ADP [cytosol] + Cadmium [periplasm] + proton [cytosol] + hydrogenphosphate [cytosol]. cadmium transport out via ABC system, periplasmatic, no gene assigned.
- Cadmium [extracellular space] ⇌ Cadmium [periplasm]. Cadmium diffusion extracellular to periplasm, no gene assigned.
- CD6168 Glucuronide [extracellular space] ⇌ CD6168 Glucuronide [periplasm]. CD6168 Glucuronide diffusion extracellular to periplasm, no gene assigned.
- CD6168 Glucuronide [periplasm] + proton [periplasm] → CD6168 Glucuronide [cytosol] + proton [cytosol]. Glucuronate transport in via proton symport CD6168 Glucuronide, periplasmatic, no gene assigned.
- CD6168 [cytosol] → CD6168 [periplasm]. beta-glucuronidase reaction product export CD6168, periplasmatic, no gene assigned.
- CD6168 [extracellular space] ⇌ CD6168 [periplasm]. CD6168 diffusion extracellular to periplasm, no gene assigned.
- cellobiose [extracellular space] ⇌ cellobiose [periplasm]. cellobiose diffusion extracellular to periplasm, no gene assigned.
- cellobiose [periplasm] + Phosphoenolpyruvate [cytosol] → 6-Phospho-beta-D-glucosyl-(1,4)-D-glucose [cytosol] + Pyruvate [cytosol]. cellobiose transport via PEPPyr PTS, periplasmatic, no gene assigned.
- L-cysteinylglycine [extracellular space] ⇌ L-cysteinylglycine [periplasm]. L-cysteinylglycine diffusion extracellular to periplasm, no gene assigned.
- ATP [cytosol] + L-cysteinylglycine [periplasm] + Water [cytosol] → ADP [cytosol] + L-cysteinylglycine [cytosol] + proton [cytosol] + hydrogenphosphate [cytosol]. L-cysteinylglycine transport via ABC system, periplasmatic, no gene assigned.
- Chloramphenicol 3-Glucuronide [extracellular space] ⇌ Chloramphenicol 3-Glucuronide [periplasm]. Chloramphenicol 3-Glucuronide diffusion extracellular to periplasm, no gene assigned.
- Chloramphenicol 3-Glucuronide [periplasm] + proton [periplasm] → Chloramphenicol 3-Glucuronide [cytosol] + proton [cytosol]. Glucuronate transport in via proton symport Chloramphenicol 3-Glucuronide, periplasmatic, no gene assigned.
- Chloramphenicol [extracellular space] ⇌ Chloramphenicol [periplasm]. Chloramphenicol diffusion extracellular to periplasm, no gene assigned.
- Chloramphenicol [periplasm] ⇌ Chloramphenicol [cytosol]. Chloramphenicol transport, reversible, hypothetical reaction, periplasmatic, no gene assigned.
- Chloramphenicol [cytosol] → Chloramphenicol [periplasm]. beta-glucuronidase reaction product export Chloramphenicol, periplasmatic, no gene assigned.
- Cholate [extracellular space] ⇌ Cholate [periplasm]. Cholate diffusion extracellular to periplasm, no gene assigned.
- Choline [extracellular space] ⇌ Choline [periplasm]. Choline diffusion extracellular to periplasm, no gene assigned.
- Choline [periplasm] + proton [periplasm] ⇌ Choline [cytosol] + proton [cytosol]. choline transport via proton symport, reversible, periplasmatic, no gene assigned.
- Citrate [extracellular space] ⇌ Citrate [periplasm]. Citrate diffusion extracellular to periplasm, no gene assigned.
- Citrate [periplasm] + proton [periplasm] → Citrate [cytosol] + proton [cytosol]. citrate transport in via proton symport, periplasmatic, no gene assigned.
- Citrate [periplasm] + Succinate [cytosol] ⇌ Citrate [cytosol] + Succinate [periplasm]. Citrate transport via succinate antiport, periplasmatic, no gene assigned.
- 2 proton [periplasm] + Succinate [periplasm] → 2 proton [cytosol] + Succinate [cytosol]. succinate transport via proton symport (2 H), periplasmatic, no gene assigned.
- proton [periplasm] + Succinate [periplasm] ⇌ proton [cytosol] + Succinate [cytosol]. succinate transport via proton symport, periplasmatic, no gene assigned.
- 3 proton [periplasm] + Succinate [periplasm] → 3 proton [cytosol] + Succinate [cytosol]. Succintate transport via proton symport (3 H), periplasmatic, no gene assigned.
- Succinate [extracellular space] ⇌ Succinate [periplasm]. Succinate diffusion extracellular to periplasm, no gene assigned.
- ATP [cytosol] + 2 Citrate [periplasm] + Fe3+ [periplasm] + Water [cytosol] → ADP [cytosol] + 2 Citrate [cytosol] + Fe3+ [cytosol] + proton [cytosol] + hydrogenphosphate [cytosol]. iron (III) dicitrate transport via ABC system, periplasmatic, no gene assigned.
- Carboxycelecoxib Glucuronide [extracellular space] ⇌ Carboxycelecoxib Glucuronide [periplasm]. Carboxycelecoxib Glucuronide diffusion extracellular to periplasm, no gene assigned.
- Carboxycelecoxib Glucuronide [periplasm] + proton [periplasm] → Carboxycelecoxib Glucuronide [cytosol] + proton [cytosol]. Glucuronate transport in via proton symport Carboxycelecoxib Glucuronide, periplasmatic, no gene assigned.
- Carboxycelecoxib [cytosol] → Carboxycelecoxib [periplasm]. beta-glucuronidase reaction product export Carboxycelecoxib, periplasmatic, no gene assigned.
- Carboxycelecoxib [extracellular space] ⇌ Carboxycelecoxib [periplasm]. Carboxycelecoxib diffusion extracellular to periplasm, no gene assigned.
- Celecoxib Glucuronide [extracellular space] ⇌ Celecoxib Glucuronide [periplasm]. Celecoxib Glucuronide diffusion extracellular to periplasm, no gene assigned.
- Celecoxib Glucuronide [periplasm] + proton [periplasm] → Celecoxib Glucuronide [cytosol] + proton [cytosol]. Glucuronate transport in via proton symport Celecoxib Glucuronide, periplasmatic, no gene assigned.
- Celecoxib [cytosol] → Celecoxib [periplasm]. beta-glucuronidase reaction product export Celecoxib, periplasmatic, no gene assigned.
- Celecoxib [extracellular space] ⇌ Celecoxib [periplasm]. Celecoxib diffusion extracellular to periplasm, no gene assigned.
- Clopidogrel Carboxylic Acid [cytosol] → Clopidogrel Carboxylic Acid [periplasm]. beta-glucuronidase reaction product export Clopidogrel Carboxylic Acid, periplasmatic, no gene assigned.
- Clopidogrel Carboxylic Acid [extracellular space] ⇌ Clopidogrel Carboxylic Acid [periplasm]. Clopidogrel Carboxylic Acid diffusion extracellular to periplasm, no gene assigned.
- Clopidogrel Acyl-Beta-D-Glucuronide [extracellular space] ⇌ Clopidogrel Acyl-Beta-D-Glucuronide [periplasm]. Clopidogrel Acyl-Beta-D-Glucuronide diffusion extracellular to periplasm, no gene assigned.
- Clopidogrel Acyl-Beta-D-Glucuronide [periplasm] + proton [periplasm] → Clopidogrel Acyl-Beta-D-Glucuronide [cytosol] + proton [cytosol]. Glucuronate transport in via proton symport Clopidogrel Acyl-Beta-D-Glucuronide, periplasmatic, no gene assigned.
- Chloride [extracellular space] ⇌ Chloride [periplasm]. Chloride diffusion extracellular to periplasm, no gene assigned.
- Chloride [periplasm] ⇌ Chloride [cytosol]. Major Facilitator(MFS) TCDB:2.A.1.14.6, periplasmatic, no gene assigned.
- Carbon dioxide [extracellular space] ⇌ Carbon dioxide [periplasm]. carbon dioxide diffusion extracellular to periplasm, no gene assigned.
- Carbon dioxide [periplasm] ⇌ Carbon dioxide [cytosol]. CO2 Transporter via Diffusion, periplasmatic, no gene assigned.
- Co2+ [extracellular space] ⇌ Co2+ [periplasm]. Co2+ diffusion extracellular to periplasm, no gene assigned.
- Co2+ [cytosol] ⇌ Co2+ [periplasm]. cobalt transport in/out via permease (no H+), periplasmatic, no gene assigned.
- L-Carnitine [extracellular space] ⇌ L-Carnitine [periplasm]. L-Carnitine diffusion extracellular to periplasm, no gene assigned.
- L-Carnitine [periplasm] + gamma-butyrobetaine [cytosol] ⇌ L-Carnitine [cytosol] + gamma-butyrobetaine [periplasm]. Carnitine/butyrobetaine antiporter, periplasmatic, no gene assigned.
- gamma-butyrobetaine [extracellular space] ⇌ gamma-butyrobetaine [periplasm]. gamma-butyrobetaine diffusion extracellular to periplasm, no gene assigned.
- cerivastatin-M1 [cytosol] → cerivastatin-M1 [periplasm]. beta-glucuronidase reaction product export cerivastatin-M1, periplasmatic, no gene assigned.
- cerivastatin-M1 [extracellular space] ⇌ cerivastatin-M1 [periplasm]. cerivastatin-M1 diffusion extracellular to periplasm, no gene assigned.
- cerivastatin-M23 [cytosol] → cerivastatin-M23 [periplasm]. beta-glucuronidase reaction product export cerivastatin-M23, periplasmatic, no gene assigned.
- cerivastatin-M23 [extracellular space] ⇌ cerivastatin-M23 [periplasm]. cerivastatin-M23 diffusion extracellular to periplasm, no gene assigned.
- cytosine [extracellular space] ⇌ cytosine [periplasm]. cytosine diffusion extracellular to periplasm, no gene assigned.
- cytosine [periplasm] + proton [periplasm] → cytosine [cytosol] + proton [cytosol]. cytosine transport in via proton symport, periplasmatic, no gene assigned.
- crotonobetaine [extracellular space] ⇌ crotonobetaine [periplasm]. crotonobetaine diffusion extracellular to periplasm, no gene assigned.
- crotonobetaine [cytosol] → crotonobetaine [periplasm]. Crotonobetaine transport, periplasmatic, no gene assigned.
- Cu2+ [extracellular space] ⇌ Cu2+ [periplasm]. Cu2+ diffusion extracellular to periplasm, no gene assigned.
- ATP [cytosol] + Cu2+ [periplasm] + Water [cytosol] → ADP [cytosol] + Cu2+ [cytosol] + proton [cytosol] + hydrogenphosphate [cytosol]. Copper transport via ABC system, periplasmatic, no gene assigned.
- ATP [cytosol] + Cu2+ [cytosol] + Water [cytosol] → ADP [cytosol] + Cu2+ [periplasm] + proton [cytosol] + hydrogenphosphate [cytosol]. Copper export via ATPase, periplasmatic, no gene assigned.
- cerivastatin-M1-glucuronide [extracellular space] ⇌ cerivastatin-M1-glucuronide [periplasm]. cerivastatin-M1-glucuronide diffusion extracellular to periplasm, no gene assigned.
- cerivastatin-M1-glucuronide [periplasm] + proton [periplasm] → cerivastatin-M1-glucuronide [cytosol] + proton [cytosol]. Glucuronate transport in via proton symport cerivastatin-M1-glucuronide, periplasmatic, no gene assigned.
- cerivastatin-M23-glucuronide [extracellular space] ⇌ cerivastatin-M23-glucuronide [periplasm]. cerivastatin-M23-glucuronide diffusion extracellular to periplasm, no gene assigned.
- cerivastatin-M23-glucuronide [periplasm] + proton [periplasm] → cerivastatin-M23-glucuronide [cytosol] + proton [cytosol]. Glucuronate transport in via proton symport cerivastatin-M23-glucuronide, periplasmatic, no gene assigned.
- L-cysteine [extracellular space] ⇌ L-cysteine [periplasm]. L-cysteine diffusion extracellular to periplasm, no gene assigned.
- L-cysteine [periplasm] + proton [periplasm] ⇌ L-cysteine [cytosol] + proton [cytosol]. L-cysteine reversible transport via proton symport, periplasmatic, no gene assigned.
- Cytidine [extracellular space] ⇌ Cytidine [periplasm]. Cytidine diffusion extracellular to periplasm, no gene assigned.
- Cytidine [periplasm] + proton [periplasm] ⇌ Cytidine [cytosol] + proton [cytosol]. Cytidine Transport in via Proton Symport, Reversible, periplasmatic, no gene assigned.
- Clonazepam [extracellular space] ⇌ Clonazepam [periplasm]. Clonazepam diffusion extracellular to periplasm, no gene assigned.
- Clonazepam [periplasm] ⇌ Clonazepam [cytosol]. Clonazepam transport, reversible, hypothetical reaction, periplasmatic, no gene assigned.
- Deaminated Amiodarone Glucuronide (M14) [extracellular space] ⇌ Deaminated Amiodarone Glucuronide (M14) [periplasm]. Deaminated Amiodarone Glucuronide (M14) diffusion extracellular to periplasm, no gene assigned.
- Deaminated Amiodarone Glucuronide (M14) [periplasm] + proton [periplasm] → Deaminated Amiodarone Glucuronide (M14) [cytosol] + proton [cytosol]. Glucuronate transport in via proton symport Deaminated Amiodarone Glucuronide (M14), periplasmatic, no gene assigned.
- Deaminated Amiodarone (M5) [cytosol] → Deaminated Amiodarone (M5) [periplasm]. beta-glucuronidase reaction product export Deaminated Amiodarone (M5), periplasmatic, no gene assigned.
- Deaminated Amiodarone (M5) [extracellular space] ⇌ Deaminated Amiodarone (M5) [periplasm]. Deaminated Amiodarone (M5) diffusion extracellular to periplasm, no gene assigned.
- 2-deoxyadenosine [extracellular space] ⇌ 2-deoxyadenosine [periplasm]. 2-deoxyadenosine diffusion extracellular to periplasm, no gene assigned.
- 2-deoxyadenosine [periplasm] + proton [periplasm] ⇌ 2-deoxyadenosine [cytosol] + proton [cytosol]. deoxyadenosine transport in via proton symport reversible, periplasmatic, no gene assigned.
- Diclofenac Acyl Glucuronide [extracellular space] ⇌ Diclofenac Acyl Glucuronide [periplasm]. Diclofenac Acyl Glucuronide diffusion extracellular to periplasm, no gene assigned.
- Diclofenac Acyl Glucuronide [periplasm] + proton [periplasm] → Diclofenac Acyl Glucuronide [cytosol] + proton [cytosol]. Glucuronate transport in via proton symport Diclofenac Acyl Glucuronide, periplasmatic, no gene assigned.
- Diclofenac [cytosol] → Diclofenac [periplasm]. beta-glucuronidase reaction product export Diclofenac, periplasmatic, no gene assigned.
- Diclofenac [extracellular space] ⇌ Diclofenac [periplasm]. Diclofenac diffusion extracellular to periplasm, no gene assigned.
- deoxycholic acid [extracellular space] ⇌ deoxycholic acid [periplasm]. deoxycholic acid diffusion extracellular to periplasm, no gene assigned.
- Deoxycytidine [extracellular space] ⇌ Deoxycytidine [periplasm]. Deoxycytidine diffusion extracellular to periplasm, no gene assigned.
- Deoxycytidine [periplasm] + proton [periplasm] ⇌ Deoxycytidine [cytosol] + proton [cytosol]. deoxycytidine transport in via proton symport reversible, periplasmatic, no gene assigned.
- Di-N-Desethylamiodarone Glucuronide Conjugate (DDEA_Glc) [extracellular space] ⇌ Di-N-Desethylamiodarone Glucuronide Conjugate (DDEA_Glc) [periplasm]. Di-N-Desethylamiodarone Glucuronide Conjugate (DDEA_Glc)  diffusion extracellular to periplasm, no gene assigned.
- Di-N-Desethylamiodarone Glucuronide Conjugate (DDEA_Glc) [periplasm] + proton [periplasm] → Di-N-Desethylamiodarone Glucuronide Conjugate (DDEA_Glc) [cytosol] + proton [cytosol]. Glucuronate transport in via proton symport Di-N-Desethylamiodarone Glucuronide Conjugate (DDEA_Glc), periplasmatic, no gene assigned.
- Di-N-Desethylamiodarone (DDEA) [cytosol] → Di-N-Desethylamiodarone (DDEA) [periplasm]. beta-glucuronidase reaction product export Di-N-Desethylamiodarone (DDEA), periplasmatic, no gene assigned.
- Di-N-Desethylamiodarone (DDEA) [extracellular space] ⇌ Di-N-Desethylamiodarone (DDEA) [periplasm]. Di-N-Desethylamiodarone (DDEA)  diffusion extracellular to periplasm, no gene assigned.
- Desmethylastemozole Glucuronide [extracellular space] ⇌ Desmethylastemozole Glucuronide [periplasm]. Desmethylastemozole Glucuronide diffusion extracellular to periplasm, no gene assigned.
- Desmethylastemozole Glucuronide [periplasm] + proton [periplasm] → Desmethylastemozole Glucuronide [cytosol] + proton [cytosol]. Glucuronate transport in via proton symport Desmethylastemozole Glucuronide, periplasmatic, no gene assigned.
- Desmethylastemizole [cytosol] → Desmethylastemizole [periplasm]. beta-glucuronidase reaction product export Desmethylastemizole, periplasmatic, no gene assigned.
- Desmethylastemizole [extracellular space] ⇌ Desmethylastemizole [periplasm]. Desmethylastemizole diffusion extracellular to periplasm, no gene assigned.
- Gemcitabine [extracellular space] ⇌ Gemcitabine [periplasm]. Gemcitabine diffusion extracellular to periplasm, no gene assigned.
- Gemcitabine + Water + proton → 2,2-Difluorodeoxyuridine + Ammonium in the periplasm. Cytidine Deaminase (Gemcitabine), periplasmatic, no gene assigned.
- 2,2-Difluorodeoxyuridine [extracellular space] ⇌ 2,2-Difluorodeoxyuridine [periplasm]. 2,2-Difluorodeoxyuridine diffusion extracellular to periplasm, no gene assigned.
- glycochenodeoxycholate [extracellular space] ⇌ glycochenodeoxycholate [periplasm]. glycochenodeoxycholate diffusion extracellular to periplasm, no gene assigned.
- Deoxyguanosine [extracellular space] ⇌ Deoxyguanosine [periplasm]. Deoxyguanosine diffusion extracellular to periplasm, no gene assigned.
- Deoxyguanosine [periplasm] + proton [periplasm] → Deoxyguanosine [cytosol] + proton [cytosol]. deoxyguanosine transport in via proton symport, periplasmatic, no gene assigned.
- Digoxin 16-Glucuronide [extracellular space] ⇌ Digoxin 16-Glucuronide [periplasm]. Digoxin 16-Glucuronide diffusion extracellular to periplasm, no gene assigned.
- Digoxin 16-Glucuronide [periplasm] + proton [periplasm] → Digoxin 16-Glucuronide [cytosol] + proton [cytosol]. Glucuronate transport in via proton symport Digoxin 16-Glucuronide, periplasmatic, no gene assigned.
- Digoxin [cytosol] → Digoxin [periplasm]. beta-glucuronidase reaction product export Digoxin, periplasmatic, no gene assigned.
- Digoxin [extracellular space] ⇌ Digoxin [periplasm]. Digoxin diffusion extracellular to periplasm, no gene assigned.
- Deoxyinosine [extracellular space] ⇌ Deoxyinosine [periplasm]. Deoxyinosine diffusion extracellular to periplasm, no gene assigned.
- Deoxyinosine [periplasm] + proton [periplasm] → Deoxyinosine [cytosol] + proton [cytosol]. deoxyinosine transport in via proton symport, periplasmatic, no gene assigned.
- Deleobuvir Glucuronide [extracellular space] ⇌ Deleobuvir Glucuronide [periplasm]. Deleobuvir Glucuronide diffusion extracellular to periplasm, no gene assigned.
- Deleobuvir Glucuronide [periplasm] + proton [periplasm] → Deleobuvir Glucuronide [cytosol] + proton [cytosol]. Glucuronate transport in via proton symport Deleobuvir Glucuronide, periplasmatic, no gene assigned.
- Deleobuvir [cytosol] → Deleobuvir [periplasm]. beta-glucuronidase reaction product export Deleobuvir, periplasmatic, no gene assigned.
- Deleobuvir [extracellular space] ⇌ Deleobuvir [periplasm]. Deleobuvir diffusion extracellular to periplasm, no gene assigned.
- 5-O-Desmethyl Donepezil [cytosol] → 5-O-Desmethyl Donepezil [periplasm]. beta-glucuronidase reaction product export 5-O-Desmethyl Donepezil, periplasmatic, no gene assigned.
- 5-O-Desmethyl Donepezil [extracellular space] ⇌ 5-O-Desmethyl Donepezil [periplasm]. 5-O-Desmethyl Donepezil diffusion extracellular to periplasm, no gene assigned.
- 6-O-Desmethyldonepezil [cytosol] → 6-O-Desmethyldonepezil [periplasm]. beta-glucuronidase reaction product export 6-O-Desmethyldonepezil, periplasmatic, no gene assigned.

Subsystem: Transport, periplasmatic